Exchange and demand reactions in Oryza sativa Japonica Group
Subsystem of Os_PlantSeed_SEED_model (rtsantos3/RiceMM), a genome-scale metabolic model of Oryza sativa Japonica Group. It holds 17 reactions.

Boundary reactions, matrix, both ways: S-Adenosyl-4-methylthio-2-oxobutanoate.

Boundary reactions, extracellular, both ways: K+; Sulfate; H2O; CO2; O2; Urea; H+; Cl-; Nitrite; Nitrate; Phosphate; Sucrose; NH3; hn.

Boundary reactions, cytosol, both ways: S-Adenosyl-4-methylthio-2-oxobutanoate; Biomass.